De Novo Triacylglycerol Biosynthesis TG(18:3(9Z,12Z,15Z)/20:3(5Z,8Z,11Z)/22:5(7Z,10Z,13Z,16Z,19Z)) (SMP0067168, PW068178)

Organism: Mus musculus
Category: Metabolic

Description
A triglyceride (TG, triacylglycerol, TAG, or triacylglyceride) is an ester derived from glycerol and three fatty acids. Triglycerides are the main constituents of body fat in humans and other animals, as well as vegetable fat. They are also present in the blood to enable the bidirectional transference of adipose fat and blood glucose from the liver, and are a major component of human skin oils (Wikipedia). De novo biosynthesis of triglycerides is also known as the phosphatidic acid pathway, and it is mainly associated with the liver and adipose tissue. All membrane-localized enzymes are coloured dark green in the image. First, dihydroxyacetone phosphate (or glycerone phosphate) from glycolysis is used by the cytosolic enzyme glycerol-3-phosphate dehydrogenase [NAD(+)] to synthesize sn-glycerol 3-phosphate. Second, the mitochondrial outer membrane enzyme glycerol-3-phosphate acyltransferase esterifies an acyl-group to the sn-1 position of sn-glycerol 3-phosphate to form 1-acyl-sn-glycerol 3-phosphate (lysophosphatidic acid or LPA). The next three steps are localized to the endoplasmic reticulum membrane. The enzyme 1-acyl-sn-glycerol-3-phosphate acyltransferase converts LPA into phosphatidic acid (1,2-diacyl-sn-glycerol 3-phosphate) by esterifying an acyl-group to the sn-2 position of the glycerol backbone. Next, magnesium-dependent phosphatidate phosphatase catalyzes the conversion of phosphatidic acid into diacylglycerol. Last, the enzyme diacylglycerol O-acyltransferase synthesizes triacylglycerol from diacylglycerol and a fatty acyl-CoA.

Proteins
Diacylglycerol O-acyltransferase 1 (Dgat1, Q9Z2A7); Glycerol-3-phosphate acyltransferase 1, mitochondrial (Gpam, Q61586); Phosphatidate phosphatase LPIN1 (Lpin1, Q91ZP3); 1-acyl-sn-glycerol-3-phosphate acyltransferase beta (Agpat2, Q8K3K7); Glycerol-3-phosphate dehydrogenase [NAD(+)], cytoplasmic (Gpd1, P13707)

Metabolites
Clupanodonoyl-CoA; Coenzyme A; DG(18:3(9Z,12Z,15Z)/20:3(5Z,8Z,11Z)/0:0); Dihydroxyacetone phosphate; Glycerol 3-phosphate; Hydrogen Ion; LPA(18:3(9Z,12Z,15Z)/0:0); Meadoyl-CoA; NAD; NADH; PA(18:3(9Z,12Z,15Z)/20:3(5Z,8Z,11Z)); Phosphate; TG(18:3(9Z,12Z,15Z)/20:3(5Z,8Z,11Z)/22:5(7Z,10Z,13Z,16Z,19Z)); Water; alpha-Linolenoyl-CoA

Steps
1. NADH + Dihydroxyacetone phosphate + Hydrogen Ion => NAD + Glycerol 3-phosphate; catalysed by Glycerol-3-phosphate dehydrogenase [NAD(+)], cytoplasmic (Gpd1)
2. alpha-Linolenoyl-CoA + Glycerol 3-phosphate => Coenzyme A + LPA(18:3(9Z,12Z,15Z)/0:0); catalysed by Glycerol-3-phosphate acyltransferase 1, mitochondrial (Gpam)
3. Transport: LPA(18:3(9Z,12Z,15Z)/0:0) [Mitochondrial Outer Membrane] => LPA(18:3(9Z,12Z,15Z)/0:0) [Endoplasmic Reticulum Membrane]
4. Meadoyl-CoA + LPA(18:3(9Z,12Z,15Z)/0:0) => Coenzyme A + PA(18:3(9Z,12Z,15Z)/20:3(5Z,8Z,11Z)); catalysed by 1-acyl-sn-glycerol-3-phosphate acyltransferase beta (Agpat2)
5. Water + PA(18:3(9Z,12Z,15Z)/20:3(5Z,8Z,11Z)) => DG(18:3(9Z,12Z,15Z)/20:3(5Z,8Z,11Z)/0:0) + Phosphate; catalysed by Phosphatidate phosphatase LPIN1 (Lpin1)
6. Clupanodonoyl-CoA + DG(18:3(9Z,12Z,15Z)/20:3(5Z,8Z,11Z)/0:0) => Coenzyme A + TG(18:3(9Z,12Z,15Z)/20:3(5Z,8Z,11Z)/22:5(7Z,10Z,13Z,16Z,19Z)); catalysed by Diacylglycerol O-acyltransferase 1 (Dgat1)

Linked pathways
Glycolysis via Dihydroxyacetone phosphate